glucosinolate biosynthesis from pentahomomethionine in Arabidopsis thaliana
Subsystem of ARA (lmarmiesse/TIMViz), a genome-scale metabolic model of Arabidopsis thaliana. It holds 9 reactions and 30 genes.

- 2-oxo-9-methylthiononanoate + Amino-Acids-20 => 2-Oxo-carboxylates + pentahomomethionine in the cytosol. RXNQT-4348, no gene assigned.
- 2 H+ + 2 oxygen + 2 NADPH + pentahomomethionine => 3 H2O + 2 NADP+ + 8-methylthiooctanaldoxime + CO2 in the cytosol. RXNQT-4312, encoded by GQT-190 or CYP79C1 [AT1G79370] or CYP79C2 [AT1G58260] or CYP79F2 [AT1G16400] or CYP79F1 [AT1G16410].
- 8-methylthiooctanaldoxime + NADP+ => H+ + 8-methylthiooctanonitrile oxide + NADPH in the cytosol. RXN-11418, encoded by CYP83A1 [AT4G13770].
- 8-methylthiooctanonitrile oxide + glutathione => 8-methylthiooctylhydroximoyl-glutathione in the cytosol. RXN-11426, no gene assigned.
- 8-methylthiooctylhydroximoyl-glutathione + H2O => L-glutamate + 8-methylthiooctylhydroximoyl-cysteinylglycine in the cytosol. RXN-11434, no gene assigned.
- H2O + 8-methylthiooctylhydroximoyl-cysteinylglycine => L-seryl-glycine + 8-methylthiooctylhydroximate in the cytosol. RXN-11442, encoded by TAT7 [AT5G53970] or AT5G36160 or AT4G28420 or AT4G28410 or TAT3 [AT2G24850] or GQT-2692 or GQT-2467 or SUR1 [AT2G20610].
- UDP-D-glucose + 8-methylthiooctylhydroximate => H+ + UDP + 7-methylthioheptyldesulfoglucosinolate in the cytosol. RXNQT-4327 (EC 2.4.1.195), encoded by UGT74F1 [AT2G43840] or UGT74F2 [AT2G43820] or GQT-3343 or GQT-3537 or UGT74B1 [AT1G24100].
- 7-methylthioheptyldesulfoglucosinolate + phosphoadenosine-5'-phosphosulfate => H+ + adenosine 3',5'-bisphosphate + 7-methylthioheptyl glucosinolate in the cytosol. RXNQT-4332, encoded by SOT18 [AT1G74090] or SOT17 [AT1G18590] or SOT16 [AT1G74100].
- 7-methylthioheptyl glucosinolate => 7-methylsulfinylheptyl glucosinolate in the cytosol. RXNQT-4337, encoded by AT5G61290 or AT5G07800 or AT1G63390 or FMO GS-OX5 [AT1G12140] or FMO GS-OX4 [AT1G62570] or FMO GS-OX3 [AT1G62560] or FMO GS-OX2 [AT1G62540] or FMO GS-OX1 [AT1G65860].

Genes: GQT-190, CYP79C1, CYP79C2, CYP79F2, CYP79F1, UGT74F1, UGT74F2, GQT-3343, GQT-3537, UGT74B1, SOT18, SOT17, SOT16, AT5G61290, AT5G07800, AT1G63390, FMO GS-OX5, FMO GS-OX4, FMO GS-OX3, FMO GS-OX2, FMO GS-OX1, TAT7, AT5G36160, AT4G28420, AT4G28410, TAT3, GQT-2692, GQT-2467, SUR1, CYP83A1